Cardiolipin Biosynthesis CL(16:1(9Z)/16:1(9Z)/20:4(5Z,8Z,11Z,14Z)/16:0) (SMP0077761, PW078777)

Organism: Bos taurus
Category: Metabolite Pathway / Metabolic
Propagated by homology from SMP0027563

Summary:
Cardiolipin (CL) is an important component of the inner mitochondrial membrane where it constitutes about 20% of the total lipid composition. It is essential for the optimal function of numerous enzymes that are involved in mitochondrial energy metabolism. (Wikipedia) Cardiolipin biosynthesis occurs mainly in the mitochondria, but there also exists an alternative synthesis route for CDP-diacylglycerol that takes place in the endoplasmic reticulum. This second route may supplement this pathway. All membrane-localized enzymes are coloured dark green in the image. First, dihydroxyacetone phosphate (or glycerone phosphate) from glycolysis is used by the cytosolic enzyme glycerol-3-phosphate dehydrogenase [NAD(+)] to synthesize sn-glycerol 3-phosphate. Second, the mitochondrial outer membrane enzyme glycerol-3-phosphate acyltransferase esterifies an acyl-group to the sn-1 position of sn-glycerol 3-phosphate to form 1-acyl-sn-glycerol 3-phosphate (lysophosphatidic acid or LPA). Third, the enzyme 1-acyl-sn-glycerol-3-phosphate acyltransferase converts LPA into phosphatidic acid (PA or 1,2-diacyl-sn-glycerol 3-phosphate) by esterifying an acyl-group to the sn-2 position of the glycerol backbone. PA is then transferred to the inner mitochondrial membrane to continue cardiolipin synthesis. Fourth, magnesium-dependent phosphatidate cytidylyltransferase catalyzes the conversion of PA into CDP-diacylglycerol. Fifth, CDP-diacylglycerol--glycerol-3-phosphate 3-phosphatidyltransferase synthesizes phosphatidylglycerophosphate (PGP). Sixth, phosphatidylglycerophosphatase and protein-tyrosine phosphatase dephosphorylates PGP to form phosphatidylglycerol (PG). Last, cardiolipin synthase catalyzes the synthesis of cardiolipin by transferring a phosphatidyl group from a second CDP-diacylglycerol to PG. It requires a divalent metal cation cofactor.

Reactions and transport:
1. NADH + Dihydroxyacetone phosphate + Hydrogen Ion => NAD + Glycerol 3-phosphate; catalysed by Glycerol-3-phosphate dehydrogenase [NAD(+)], cytoplasmic (GPD1)
2. Palmitoleyl-CoA + Glycerol 3-phosphate => Coenzyme A + LPA(16:1(9Z)/0:0); catalysed by Dihydroxyacetone phosphate acyltransferase (GNPAT)
3. LPA(16:1(9Z)/0:0) + Palmitoleyl-CoA => Coenzyme A + PA(16:1(9Z)/16:1(9Z)); catalysed by 1-acyl-sn-glycerol-3-phosphate acyltransferase delta (AGPAT4)
4. Transport: PA(16:1(9Z)/16:1(9Z)) [Mitochondrial Outer Membrane] => PA(16:1(9Z)/16:1(9Z)) [Mitochondrial Inner Membrane]
5. Cytidine triphosphate + PA(16:1(9Z)/16:1(9Z)) => CDP-DG(16:1(9Z)/16:1(9Z)) + Pyrophosphate; catalysed by Phosphatidate cytidylyltransferase 2 (CDS2); EC 2.7.7.41
6. CDP-DG(16:1(9Z)/16:1(9Z)) + Glycerol 3-phosphate => Cytidine monophosphate + PGP(16:1(9Z)/16:1(9Z)); catalysed by CDP-diacylglycerol--glycerol-3-phosphate 3-phosphatidyltransferase, mitochondrial (PGS1); EC 2.7.8.5
7. PGP(16:1(9Z)/16:1(9Z)) + Water => PG(16:1(9Z)/16:1(9Z)) + Phosphate; catalysed by Protein tyrosine phosphatase, mitochondrial 1 (PTPMT1)
8. PG(16:1(9Z)/16:1(9Z)) + CDP-DG(20:4(5Z,8Z,11Z,14Z)/16:0) => Cytidine monophosphate + CL(16:1(9Z)/16:1(9Z)/20:4(5Z,8Z,11Z,14Z)/16:0); catalysed by CRLS1 protein (CRLS1)

Linked pathways:
Glycolysis via Dihydroxyacetone phosphate

Proteins:
Glycerol-3-phosphate dehydrogenase [NAD(+)], cytoplasmic (GPD1, Q5EA88); Phosphatidate cytidylyltransferase 2 (CDS2, A0JNC1); Dihydroxyacetone phosphate acyltransferase (GNPAT, A4IF87); CDP-diacylglycerol--glycerol-3-phosphate 3-phosphatidyltransferase, mitochondrial (PGS1, Q2KJ28); CRLS1 protein (CRLS1, A5PJS7); Protein tyrosine phosphatase, mitochondrial 1 (PTPMT1, Q2NKZ7); 1-acyl-sn-glycerol-3-phosphate acyltransferase delta (AGPAT4, Q5E9R2)

Metabolites:
CDP-DG(16:1(9Z)/16:1(9Z)); CDP-DG(20:4(5Z,8Z,11Z,14Z)/16:0); CL(16:1(9Z)/16:1(9Z)/20:4(5Z,8Z,11Z,14Z)/16:0); Coenzyme A; Cytidine monophosphate; Cytidine triphosphate; Dihydroxyacetone phosphate; Glycerol 3-phosphate; Hydrogen Ion; LPA(16:1(9Z)/0:0); NAD; NADH; PA(16:1(9Z)/16:1(9Z)); PG(16:1(9Z)/16:1(9Z)); PGP(16:1(9Z)/16:1(9Z)); Palmitoleyl-CoA; Phosphate; Pyrophosphate; Water

References:
PMID 22409430, PMID 16305752, PMID 19393038